One subsystem of SRR9220557.asm1 (Gibbons-Lab/2021_microbiome_course_data), a genome-scale metabolic model of an organism or community that the file does not name: 14 reactions and 13 genes.
The model file names no subsystems; reactions are grouped by the subsystem or pathway that their identifiers have in BiGG, VMH, KEGG or MetaCyc, so a group may be only a fragment of its pathway.

1. Sedoheptulose 1,7-bisphosphate D-glyceraldehyde-3-phosphate-lyase, EC 4.1.2.13
   Sedoheptulose 1,7-bisphosphate <-> Dihydroxyacetone phosphate + D-Erythrose 4-phosphate  (cytosol)
   Genes: k141_14_830

2. Transaldolase, EC 2.2.1.2
   Glyceraldehyde 3-phosphate + Sedoheptulose 7-phosphate <-> D-Erythrose 4-phosphate + D-Fructose 6-phosphate  (cytosol)
   Genes: k141_13_85

3. Transketolase, EC 2.2.1.1
   D-Erythrose 4-phosphate + D-Xylulose 5-phosphate <-> D-Fructose 6-phosphate + Glyceraldehyde 3-phosphate  (cytosol)
   Genes: k141_13_86

4. Transketolase, EC 2.2.1.1
   Alpha-D-Ribose 5-phosphate + D-Xylulose 5-phosphate <-> Glyceraldehyde 3-phosphate + Sedoheptulose 7-phosphate  (cytosol)
   Genes: k141_13_86

5. Glucose 6-phosphate dehydrogenase, EC 1.1.1.363, 1.1.1.49
   D-Glucose 6-phosphate + NADP+ <-> 6-phospho-D-glucono-1,5-lactone + H+ + NADPH  (cytosol)
   Genes: k141_14_196

6. 6-phosphogluconolactonase, EC 3.1.1.31
   6-phospho-D-glucono-1,5-lactone + H2O -> 6-Phospho-D-gluconate + H+  (cytosol)
   Genes: k141_14_194 or k141_1_28

7. 6-phosphogluconate dehydratase, EC 4.2.1.12
   6-Phospho-D-gluconate -> 2-Dehydro-3-deoxy-D-gluconate 6-phosphate + H2O  (cytosol)
   Genes: k141_12_5 or k141_14_310

8. 2-dehydro-3-deoxy-phosphogluconate aldolase, EC 4.1.2.14, 4.1.2.55
   2-Dehydro-3-deoxy-D-gluconate 6-phosphate -> Glyceraldehyde 3-phosphate + Pyruvate  (cytosol)

9. Phosphogluconate dehydrogenase, EC 1.1.1.351, 1.1.1.44
   6-Phospho-D-gluconate + NADP+ -> CO2 + NADPH + D-Ribulose 5-phosphate  (cytosol)
   Genes: k141_14_199

10. Ribulose 5-phosphate 3-epimerase, EC 5.1.3.1
   D-Ribulose 5-phosphate <-> D-Xylulose 5-phosphate  (cytosol)
   Genes: k141_13_126

11. Phosphoketolase (xylulose-5-phosphate utilizing)
   Phosphate + D-Xylulose 5-phosphate -> Acetyl phosphate + Glyceraldehyde 3-phosphate + H2O  (cytosol)
   Genes: k141_14_131

12. Ribose-5-phosphate isomerase, EC 5.3.1.6
   Alpha-D-Ribose 5-phosphate <-> D-Ribulose 5-phosphate  (cytosol)
   Genes: k141_14_512

13. Glucose 6 phosphate isomerase, EC 5.1.3.15, 5.3.1.9
   D-Glucose 6-phosphate <-> Beta D glucose 6 phosphate  (cytosol)
   Genes: k141_14_645

14. Beta-D-Glucose-6-phosphate NADP+ 1-oxoreductase, EC 1.1.1.363, 1.1.1.49
   Beta D glucose 6 phosphate + NADP+ -> 6-phospho-D-glucono-1,5-lactone + H+ + NADPH  (cytosol)
   Genes: k141_14_196

Subsystem: Pentose phosphate pathway